# Cardiolipin Biosynthesis CL(i-14:0/17:0/18:0/a-25:0) (SMP0237411, PW239157)

Organism: Homo sapiens
Category: Metabolite Pathway / Metabolic

## Reactions among these elements
1. Dihydroxyacetone phosphate + NADH => Glycerol 3-phosphate + NAD; enzyme: Glycerol-3-phosphate dehydrogenase [NAD(+)], cytoplasmic (GPD1)
2. Isotetradecanoyl-CoA + Glycerol 3-phosphate => Coenzyme A + LysoPA(i-14:0/0:0); enzyme: Glycerol-3-phosphate acyltransferase (GPAM)

## Proteins
Glycerol-3-phosphate dehydrogenase [NAD(+)], cytoplasmic (GPD1, P21695); 1-Acyl-sn-glycerol-3-phosphate acyltransferase epsilon (AGPAT5, Q9NUQ2); Phosphatidate cytidylyltransferase 2 (CDS2, O95674); CDP-diacylglycerol--glycerol-3-phosphate 3-phosphatidyltransferase, mitochondrial (PGS1, Q32NB8); Phosphatidylglycerophosphatase and protein-tyrosine phosphatase 1 (PTPMT1, Q8WUK0); Cardiolipin synthase (CRLS1, Q9UJA2); Glycerol-3-phosphate acyltransferase

## Genes in the diagram
GPAM

## Metabolites
Coenzyme A; Cytidine monophosphate; Cytidine triphosphate; Dihydroxyacetone phosphate; Glycerol 3-phosphate; Heptadecanoyl-CoA; Hydrogen Ion; Isotetradecanoyl-CoA; LysoPA(i-14:0/0:0); NAD; NADH; PG(16:0/16:0); Phosphate; Pyrophosphate; Water

## Summary
Cardiolipin (CL) is an important component of the inner mitochondrial membrane where it constitutes about 20% of the total lipid composition. It is essential for the optimal function of numerous enzymes that are involved in mitochondrial energy metabolism (Wikipedia). Cardiolipin biosynthesis occurs mainly in the mitochondria, but there also exists an alternative synthesis route for CDP-diacylglycerol that takes place in the endoplasmic reticulum. This second route may supplement this pathway. All membrane-localized enzymes are coloured dark green in the image. First, dihydroxyacetone phosphate (or glycerone phosphate) from glycolysis is used by the cytosolic enzyme glycerol-3-phosphate dehydrogenase [NAD(+)] to synthesize sn-glycerol 3-phosphate. Second, the mitochondrial outer membrane enzyme glycerol-3-phosphate acyltransferase esterifies an acyl-group to the sn-1 position of sn-glycerol 3-phosphate to form 1-acyl-sn-glycerol 3-phosphate (lysophosphatidic acid or LPA). Third, the enzyme 1-acyl-sn-glycerol-3-phosphate acyltransferase converts LPA into phosphatidic acid (PA or 1,2-diacyl-sn-glycerol 3-phosphate) by esterifying an acyl-group to the sn-2 position of the glycerol backbone. PA is then transferred to the inner mitochondrial membrane to continue cardiolipin synthesis. Fourth, magnesium-dependent phosphatidate cytidylyltransferase catalyzes the conversion of PA into CDP-diacylglycerol. Fifth, CDP-diacylglycerol--glycerol-3-phosphate 3-phosphatidyltransferase synthesizes phosphatidylglycerophosphate (PGP). Sixth, phosphatidylglycerophosphatase and protein-tyrosine phosphatase dephosphorylates PGP to form phosphatidylglycerol (PG). Last, cardiolipin synthase catalyzes the synthesis of cardiolipin by transferring a phosphatidyl group from a second CDP-diacylglycerol to PG. It requires a divalent metal cation cofactor.

## References
PMID 16678169, PMID 21173190, PMID 22409430, PMID 16460752, PMID 24549054, PMID 7772607, PMID 14702039, PMID 17974005